# Cardiolipin Biosynthesis CL(14:1(9Z)/14:1(11Z)/15:1(9Z)/29:0) (PW010407)

Organism: Saccharomyces cerevisiae S288C
Source: YMDB

## Proteins
Probable 1-acyl-sn-glycerol-3-phosphate acyltransferase (SLC1, YDL052C, P33333); Glycerol-3-phosphate O-acyltransferase 1 (GPT1, YBL011W, P32784); Glycerol-3-phosphate O-acyltransferase 2 (GPT2, YKR067W, P36148); Lysophospholipid acyltransferase (ALE1, YOR175C, Q08548); CDP-diacylglycerol--glycerol-3-phosphate 3-phosphatidyltransferase (PGS1, YCL004W, P25578); Phosphatidate cytidylyltransferase (CDS1, YBR029C, P38221); Cardiolipin synthase (CRD1, YDL142C, Q07560); Lipase 5 (TGL5, YOR081C, Q12043); Lipase 4 (TGL4, YKR089C, P36165); Phosphatidylglycerophosphatase GEP4, mitochondrial (GEP4, YHR100C, P38812); Taz1p (N1NWI7); Cld1p (N1P9W4); Mitochondrial distribution and morphology protein 35 (MDM35, YKL053C-A, O60200); Mitochondrial distribution and morphology protein 10 (MDM10, YAL010C, P18409); Maintenance of mitochondrial morphology protein 1 (MMM1, YLL006W, P41800); Mitochondrial distribution and morphology protein 34 (MDM34, YGL219C, P53083); Phosphatidate cytidylyltransferase, mitochondrial (TAM41, YGR046W, P53230); Protein UPS1, mitochondrial (UPS1, YLR193C, Q05776); Lysophosphatidic acid:oleoyl-CoA acyltransferase 1 (LOA1, YPR139C, Q06508); Mitochondrial distribution and morphology protein 12 (MDM12, YOL009C, Q92328)

## Metabolites
Coenzyme A; Glycerol 3-phosphate; Pyrophosphate; LPA(16:0/0:0); Cytidine triphosphate; Palmityl-CoA; Dihydroxyacetone phosphate; Cytidine monophosphate; NADPH; NADP; hexadec-2-enoyl-CoA; palmitoyl-CoA; hydron; water; phosphate; PA(16:0/16:1(9Z)); CL(14:1(9Z)/14:1(11Z)/15:1(9Z)/29:0); 1-MLCL(0:0/16:0/16:0/16:0); 2-MLCL(16:0/16:0/16:0/0:0); CDP-DG(14:1(9Z)/14:1(11Z)); CDP-DG(15:1(9Z)/29:0); PA(14:1(9Z)/14:1(11Z)); PGP(16:0/16:0); PG(16:0/16:0); Glycerone phosphate

## Reactions of these enzymes among the pathway's metabolites
1. PA(14:1(9Z)/14:1(11Z)) + Hydrogen Ion + Cytidine triphosphate => Pyrophosphate + CDP-DG(14:1(9Z)/14:1(11Z)); enzyme: Phosphatidate cytidylyltransferase (CDS1), Phosphatidate cytidylyltransferase, mitochondrial (TAM41)
2. CDP-DG(14:1(9Z)/14:1(11Z)) + Glycerol 3-phosphate => PGP(16:0/16:0) + Hydrogen Ion + Cytidine monophosphate; enzyme: CDP-diacylglycerol--glycerol-3-phosphate 3-phosphatidyltransferase (PGS1)
3. PGP(16:0/16:0) + water => phosphate + PG(16:0/16:0); enzyme: Phosphatidylglycerophosphatase GEP4, mitochondrial (GEP4)
4. PG(16:0/16:0) + CDP-DG(15:1(9Z)/29:0) => Cytidine monophosphate + Hydrogen Ion + CL(14:1(9Z)/14:1(11Z)/15:1(9Z)/29:0); enzyme: Cardiolipin synthase (CRD1)
5. CL(14:1(9Z)/14:1(11Z)/15:1(9Z)/29:0) => 1-MLCL(0:0/16:0/16:0/16:0); enzyme: Cld1p (N1P9W4)
6. 2-MLCL(16:0/16:0/16:0/0:0) => CL(14:1(9Z)/14:1(11Z)/15:1(9Z)/29:0); enzyme: Taz1p (N1NWI7)